Glycolysis / gluconeogenesis in Saccharomyces cerevisiae S288C
Subsystem of The Consensus Genome-Scale Metabolic Model of Yeast (hongzhonglu/digital_cell_course), a genome-scale metabolic model of Saccharomyces cerevisiae S288C. It holds 25 reactions and 39 genes.

- acetaldehyde + H+ + NADH => ethanol + NAD in the mitochondrion. mitochondrial alcohol dehydrogenase (EC 1.1.1.1), encoded by ADH4 [YGL256W] or ADH3 [YMR083W]. PMID 12499363. KEGG R00754; MetaNetX MNXR95725.
- D-fructose 1-phosphate <=> D-glyceraldehyde + dihydroxyacetone phosphate in the cytoplasm. D-fructose 1-phosphate D-glyceraldehyde-3-phosphate-lyase (EC 4.1.2.13), encoded by FBA1 [YKL060C]. KEGG R02568; MetaNetX MNXR99460.
- D-fructose 1,6-bisphosphate <=> dihydroxyacetone phosphate + glyceraldehyde 3-phosphate in the cytoplasm. fructose-bisphosphate aldolase (EC 4.1.2.13), encoded by FBA1 [YKL060C]. PMID 8435847. MetaNetX MNXR124532.
- sedoheptulose 1,7-bisphosphate <=> D-erythrose 4-phosphate + dihydroxyacetone phosphate in the cytoplasm. sedoheptulose 1,7-bisphosphate D-glyceraldehyde-3-phosphate-lyase (EC 4.1.2.13), encoded by FBA1 [YKL060C]. KEGG R01829; MetaNetX MNXR99461.
- dihydroxyacetone phosphate <=> glyceraldehyde 3-phosphate in the cytoplasm. triose-phosphate isomerase (EC 5.3.1.1), encoded by TPI1 [YDR050C]. PMID 6759603. KEGG R01015; MetaNetX MNXR104918.
- glyceraldehyde 3-phosphate + NAD + phosphate <=> 1,3-bisphospho-D-glycerate + H+ + NADH in the cytoplasm. glyceraldehyde-3-phosphate dehydrogenase (EC 1.2.1.12), encoded by TDH3 [YGR192C] or TDH1 [YJL052W] or TDH2 [YJR009C]. PMID 3905788. KEGG R01061; MetaNetX MNXR100040.
- 1,3-bisphospho-D-glycerate <=> 2,3-bisphospho-D-glyceric acid + H+ in the cytoplasm. diphosphoglyceromutase (EC 5.4.2.11), encoded by GPM1 [YKL152C]. PMID 6313356. KEGG R01662; MetaNetX MNXR107112.
- 1,3-bisphospho-D-glycerate + ADP <=> 3-phosphonato-D-glycerate(3-) + ATP in the cytoplasm. phosphoglycerate kinase (EC 2.7.2.3), encoded by PGK1 [YCR012W]. PMID 6347186. KEGG R01512; MetaNetX MNXR102538.
- 3-phosphonato-D-glycerate(3-) <=> 2-phospho-D-glyceric acid in the cytoplasm. phosphoglycerate mutase (EC 5.4.2.11), encoded by YOR283W or GPM1 [YKL152C]. PMID 3033435. KEGG R01518; MetaNetX MNXR102547.
- 2-phospho-D-glyceric acid <=> H2O + phosphoenolpyruvate in the cytoplasm. enolase (EC 4.2.1.11), encoded by ERR2 [YPL281C] or ENO1 [YGR254W] or ENO2 [YHR174W] or ERR3 [YMR323W] or ERR1 [YOR393W]. PMID 7520111. KEGG R00658; MetaNetX MNXR97932.
- ADP + H+ + phosphoenolpyruvate => ATP + pyruvate in the cytoplasm. pyruvate kinase (EC 2.7.1.40), encoded by CDC19 [YAL038W] or PYK2 [YOR347C]. PMID 6185493. KEGG R00200; MetaNetX MNXR103371.
- H+ + pyruvate => acetaldehyde + CO2 in the cytoplasm. pyruvate decarboxylase (EC 4.1.1.-, 4.1.1.1, 4.1.1.43, 4.1.1.74), encoded by PDC6 [YGR087C] or PDC1 [YLR044C] or PDC5 [YLR134W]. KEGG R00224; MetaNetX MNXR103379.
- acetaldehyde + H2O + NADP(+) => acetate + 2 H+ + NADPH in the cytoplasm. aldehyde dehydrogenase (acetaldehyde, NADP) (EC 1.2.1.4), encoded by ALD6 [YPL061W]. PMID 15256563. KEGG R00711; MetaNetX MNXR95750.
- acetaldehyde + H+ + pyruvate => (R)-acetoin + CO2 in the cytoplasm. pyruvate decarboxylase (acetoin-forming) (EC 4.1.1.-, 4.1.1.1, 4.1.1.43, 4.1.1.74), encoded by PDC6 [YGR087C] or PDC1 [YLR044C] or PDC5 [YLR134W]. PMID 12902239. MetaNetX MNXR103380.
- acetaldehyde + H+ + NADH => ethanol + NAD in the cytoplasm. alcohol dehydrogenase, (acetaldehyde to ethanol) (EC 1.1.1.1), encoded by ADH5 [YBR145W] or ADH1 [YOL086C]. PMID 12499363. KEGG R00754; MetaNetX MNXR95725.
- ATP + D-fructose => ADP + D-fructose 6-phosphate + H+ in the cytoplasm. hexokinase (D-fructose:ATP) (EC 2.7.1.1), encoded by NGK1 [YLR446W] or HXK1 [YFR053C] or HXK2 [YGL253W]. KEGG R00760; MetaNetX MNXR106668.
- D-glucose 6-phosphate <=> D-fructose 6-phosphate in the cytoplasm. glucose-6-phosphate isomerase (EC 5.3.1.9), encoded by PGI1 [YBR196C]. PMID 8435847. KEGG R00771; MetaNetX MNXR106678. alternative MetaNetX ID MNXR130328 (PR #220)
- ATP + D-fructose 6-phosphate => ADP + D-fructose 1,6-bisphosphate + H+ in the cytoplasm. phosphofructokinase (EC 2.7.1.11), encoded by PFK1 [YGR240C] and PFK2 [YMR205C]. PMID 3007939. KEGG R00756; MetaNetX MNXR106666.
- ATP + D-glucose => ADP + D-glucose 6-phosphate + H+ in the cytoplasm. hexokinase (D-glucose:ATP) (EC 2.7.1.1, 2.7.1.2), encoded by NGK1 [YLR446W] or GLK1 [YCL040W] or HXK1 [YFR053C] or HXK2 [YGL253W] or EMI2 [YDR516C]. PMID 6394965. KEGG R00299; MetaNetX MNXR100612.
- ATP + D-mannose => ADP + D-mannose 6-phosphate + H+ in the cytoplasm. hexokinase (D-mannose:ATP) (EC 2.7.1.1), encoded by NGK1 [YLR446W] or HXK1 [YFR053C] or HXK2 [YGL253W]. KEGG R01326; MetaNetX MNXR95795.
- ATP + oxaloacetate => ADP + CO2 + phosphoenolpyruvate in the cytoplasm. phosphoenolpyruvate carboxykinase (EC 4.1.1.49), encoded by PCK1 [YKR097W]. KEGG R00341; MetaNetX MNXR103099.
- CoA + NAD + pyruvate => acetyl-CoA + CO2 + NADH in the mitochondrion. pyruvate dehydrogenase (EC 1.2.4.1, 1.8.1.4, 2.3.1.12), encoded by PDB1 [YBR221C] and PDA1 [YER178W] and LPD1 [YFL018C] and PDX1 [YGR193C] and LAT1 [YNL071W]. PMID 8433986. KEGG R00209; MetaNetX MNXR102425.
- alpha-D-Glucose 6-phosphate <=> beta-D-Glucose 6-phosphate in the cytoplasm. alpha-D-Glucose 6-phosphate ketol-isomerase (EC 5.1.3.15), encoded by YMR099C. KEGG R02739; MetaNetX MNXR99911. added after new annotation (PR #142)
- ATP + sedoheptulose 7-phosphate => ADP + H+ + sedoheptulose 1,7-bisphosphate in the cytoplasm. phosphofructokinase (s7p) (EC 2.7.1.11), encoded by PFK1 [YGR240C] and PFK2 [YMR205C]. KEGG R01843; MetaNetX MNXR102510.
- H2O + sedoheptulose 1,7-bisphosphate => phosphate + sedoheptulose 7-phosphate in the cytoplasm. sedoheptulose bisphosphatase (EC 3.1.3.37), encoded by SHB17 [YKR043C]. PMID 21663798, 22672422. KEGG R01845; MetaNetX MNXR104279. model.S(610,855) curated (PR #222)